phenylalaninebiosynthesisII in an organism or community that the file does not name
Subsystem of PlantCoreMetabolism v2.0.0 (cropsinsilico/tissue-specific-FBA-models), a genome-scale metabolic model of an organism or community that the file does not name. It holds 3 reactions.

1. CHORISMATEMUT-RXN:Chorismate mutase, EC 5.4.99.5
   Chorismate → Prephenate  (plastid)

2. PREPHENATE-TRANSAMINE-RXN:glutamate-prephenate aminotransferase, EC 2.6.1.79
   L-Glutamate + Prephenate → 2-KETOGLUTARATE + CPD-659  (plastid)

3. CARBOXYCYCLOHEXADIENYL-DEHYDRATASE-RXN:Carboxycyclohexadienyl dehydratase, EC 4.2.1.91
   CPD-659 + H+ → H2O + CARBON-DIOXIDE + L-Phenylalanine  (plastid)